EMBL GEMs Ureibacillus thermosphaericus str Thermo BF: Glycerophospholipid metabolism
Organism: Ureibacillus thermosphaericus str Thermo BF
72 reactions and 9 genes.
The model file names no subsystems; reactions are grouped by the subsystem or pathway that their identifiers have in BiGG, VMH, KEGG or MetaCyc, so a group may be only a fragment of its pathway.

1. 2-acyl-glycerophospho-ethanolamine acyltransferase (n-C14:1) (2AGPEAT141)
   2-Acyl-sn-glycero-3-phosphoethanolamine (n-C14:1) + ATP + Tetradecenoate (n-C14:1) -> AMP + Phosphatidylethanolamine (ditetradec-7-enoyl, n-C14:1) + Diphosphate  (cytosol)

2. Diacylglycerol kinase (n-C12:0) (DAGK120)
   1,2-Diacyl-sn-glycerol (didodecanoyl, n-C12:0) + ATP -> ADP + H+ + 1,2-didodecanoyl-sn-glycerol 3-phosphate  (cytosol)
   Genes: WP_016838562.1

3. CDP-diacylglycerol synthetase (n-C12:0) (DASYN120), EC 2.7.7.41
   CTP + H+ + 1,2-didodecanoyl-sn-glycerol 3-phosphate -> CDP-1,2-didodecanoylglycerol + Diphosphate  (cytosol)
   Genes: WP_016837121.1

4. Phosphatidylglycerol synthase (n-C12:0) (PGSA120), EC 2.7.8.5
   CDP-1,2-didodecanoylglycerol + Glycerol 3-phosphate -> CMP + H+ + Phosphatidylglycerophosphate (didodecanoyl, n-C12:0)  (cytosol)

5. Phosphatidylglycerol phosphate phosphatase (n-C14:0) (PGPP120), EC 3.1.3.27
   H2O + Phosphatidylglycerophosphate (didodecanoyl, n-C12:0) -> Phosphatidylglycerol (didodecanoyl, n-C12:0) + Phosphate  (cytosol)

6. Diacylglycerol kinase (n-C14:0) (DAGK140)
   1,2-Diacyl-sn-glycerol (ditetradecanoyl, n-C14:0) + ATP -> ADP + H+ + 1,2-ditetradecanoyl-sn-glycerol 3-phosphate  (cytosol)
   Genes: WP_016838562.1

7. CDP-diacylglycerol synthetase (n-C14:0) (DASYN140), EC 2.7.7.41
   CTP + H+ + 1,2-ditetradecanoyl-sn-glycerol 3-phosphate -> CDP-1,2-ditetradecanoylglycerol + Diphosphate  (cytosol)
   Genes: WP_016837121.1

8. Phosphatidylglycerol synthase (n-C14:0) (PGSA140)
   CDP-1,2-ditetradecanoylglycerol + Glycerol 3-phosphate -> CMP + H+ + Phosphatidylglycerophosphate (ditetradecanoyl, n-C14:0)  (cytosol)

9. Phosphatidylglycerol phosphate phosphatase (n-C14:0) (PGPP140)
   H2O + Phosphatidylglycerophosphate (ditetradecanoyl, n-C14:0) -> Phosphatidylglycerol (ditetradecanoyl, n-C14:0) + Phosphate  (cytosol)

10. Diacylglycerol kinase (n-C14:1) (DAGK141)
   1,2-Diacyl-sn-glycerol (ditetradec-7-enoyl, n-C14:1) + ATP -> ADP + H+ + 1,2-ditetradec-7-enoyl-sn-glycerol 3-phosphate  (cytosol)

11. CDP-diacylglycerol synthetase (n-C14:1) (DASYN141), EC 2.7.7.41
   CTP + H+ + 1,2-ditetradec-7-enoyl-sn-glycerol 3-phosphate -> CDP-1,2-ditetradec-7-enoylglycerol + Diphosphate  (cytosol)

12. CDP-Diacylglycerol pyrophostatase (n-C14:1) (CDAPPA141), EC 3.6.1.26
   CDP-1,2-ditetradec-7-enoylglycerol + H2O -> CMP + 2 H+ + 1,2-ditetradec-7-enoyl-sn-glycerol 3-phosphate  (cytosol)

13. Diacylglycerol kinase (n-C16:0) (DAGK160), EC 2.7.1.107
   1,2-Diacyl-sn-glycerol (dihexadecanoyl, n-C16:0) + ATP -> ADP + H+ + 1,2-dihexadecanoyl-sn-glycerol 3-phosphate  (cytosol)
   Genes: WP_016838562.1

14. CDP-diacylglycerol synthetase (n-C16:0) (DASYN160), EC 2.7.7.41
   CTP + H+ + 1,2-dihexadecanoyl-sn-glycerol 3-phosphate -> CDP-1,2-dihexadecanoylglycerol + Diphosphate  (cytosol)
   Genes: WP_016837121.1

15. CDPPT160
   CDP-1,2-dihexadecanoylglycerol + Myo-Inositol -> CMP + H+ + Phosphatidyl 1D myo inositol  (cytosol)

16. Phosphatidylserine syntase (n-C16:0) (PSSA160), EC 2.7.8.8
   CDP-1,2-dihexadecanoylglycerol + L-Serine -> CMP + H+ + Phosphatidylserine (dihexadecanoyl, n-C16:0)  (cytosol)

17. Phosphatidylserine decarboxylase (n-C16:0) (PSD160), EC 4.1.1.65
   H+ + Phosphatidylserine (dihexadecanoyl, n-C16:0) -> CO2 + Phosphatidylethanolamine (dihexadecanoyl, n-C16:0)  (cytosol)

18. Diacylglycerol kinase (n-C16:1) (DAGK161)
   1,2-Diacyl-sn-glycerol (dihexadec-9-enoyl, n-C16:1) + ATP -> ADP + H+ + 1,2-dihexadec-9-enoyl-sn-glycerol 3-phosphate  (cytosol)
   Genes: WP_016838562.1

19. CDP-diacylglycerol synthetase (n-C16:1) (DASYN161), EC 2.7.7.41
   CTP + H+ + 1,2-dihexadec-9-enoyl-sn-glycerol 3-phosphate -> CDP-1,2-dihexadec-9-enoylglycerol + Diphosphate  (cytosol)
   Genes: WP_016837121.1

20. Phosphatidylglycerol synthase (n-C16:1) (PGSA161), EC 2.7.8.5
   CDP-1,2-dihexadec-9-enoylglycerol + Glycerol 3-phosphate -> CMP + H+ + Phosphatidylglycerophosphate (dihexadec-9-enoyl, n-C16:1)  (cytosol)

21. Phosphatidylglycerol phosphate phosphatase (n-C16:1) (PGPP161), EC 3.1.3.27
   H2O + Phosphatidylglycerophosphate (dihexadec-9-enoyl, n-C16:1) -> Phosphatidylglycerol (dihexadec-9-enoyl, n-C16:1) + Phosphate  (cytosol)

22. Diacylglycerol kinase (n-C18:0) (DAGK180)
   1,2-Diacyl-sn-glycerol (dioctadecanoyl, n-C18:0) + ATP -> ADP + H+ + 1,2-dioctadecanoyl-sn-glycerol 3-phosphate  (cytosol)
   Genes: WP_016838562.1

23. CDP-diacylglycerol synthetase (n-C18:0) (DASYN180), EC 2.7.7.41
   CTP + H+ + 1,2-dioctadecanoyl-sn-glycerol 3-phosphate -> CDP-1,2-dioctadecanoylglycerol + Diphosphate  (cytosol)
   Genes: WP_016837121.1

24. Phosphatidylglycerol synthase (n-C18:0) (PGSA180), EC 2.7.8.5
   CDP-1,2-dioctadecanoylglycerol + Glycerol 3-phosphate -> CMP + H+ + Phosphatidylglycerophosphate (dioctadecanoyl, n-C18:0)  (cytosol)

25. Lysophospholipase L2 (2-acylglycerophosphoethanolamine, n-C16:0) (LPLIPAL2E160), EC 3.1.1.5
   2-Acyl-sn-glycero-3-phosphoethanolamine (n-C16:0) + H2O -> Sn-Glycero-3-phosphoethanolamine + H+ + Hexadecanoate (n-C16:0)  (cytosol)
   Genes: WP_016837044.1

26. Glycerophosphodiester phosphodiesterase (Glycerophosphoethanolamine) (GPDDA2), EC 3.1.4.46
   Sn-Glycero-3-phosphoethanolamine + H2O -> Ethanolamine + Glycerol 3-phosphate + H+  (cytosol)
   Genes: WP_016837530.1 or WP_016838783.1

27. Glycerol-3-phosphate acyltransferase (C12:0) (G3PAT120), EC 2.3.1.15
   Dodecanoyl-ACP (n-C12:0ACP) + Glycerol 3-phosphate -> 1-dodecanoyl-sn-glycerol 3-phosphate + Acyl carrier protein  (cytosol)
   Genes: WP_016837451.1

28. 1-tetradecanoyl-sn-glycerol 3-phosphate O-acyltransferase (n-C12:0) (AGPAT120), EC 2.3.1.51
   1-dodecanoyl-sn-glycerol 3-phosphate + Dodecanoyl-ACP (n-C12:0ACP) -> Acyl carrier protein + 1,2-didodecanoyl-sn-glycerol 3-phosphate  (cytosol)

29. Glycerol-3-phosphate acyltransferase (C14:0) (G3PAT140), EC 2.3.1.15
   Glycerol 3-phosphate + Myristoyl-ACP (n-C14:0ACP) -> 1-tetradecanoyl-sn-glycerol 3-phosphate + Acyl carrier protein  (cytosol)
   Genes: WP_016837451.1

30. 1-tetradecanoyl-sn-glycerol 3-phosphate O-acyltransferase (n-C14:0) (AGPAT140), EC 2.3.1.51
   1-tetradecanoyl-sn-glycerol 3-phosphate + Myristoyl-ACP (n-C14:0ACP) -> Acyl carrier protein + 1,2-ditetradecanoyl-sn-glycerol 3-phosphate  (cytosol)

31. Glycerol-3-phosphate acyltransferase (C16:0) (G3PAT160), EC 2.3.1.15
   Glycerol 3-phosphate + Palmitoyl-ACP (n-C16:0ACP) -> 1-hexadecanoyl-sn-glycerol 3-phosphate + Acyl carrier protein  (cytosol)
   Genes: WP_016837451.1 or WP_016838098.1

32. 1-hexadecanoyl-sn-glycerol 3-phosphate O-acyltransferase (n-C16:0) (AGPAT160), EC 2.3.1.51
   1-hexadecanoyl-sn-glycerol 3-phosphate + Palmitoyl-ACP (n-C16:0ACP) -> Acyl carrier protein + 1,2-dihexadecanoyl-sn-glycerol 3-phosphate  (cytosol)

33. Glycerol-3-phosphate acyltransferase (C16:1) (G3PAT161), EC 2.3.1.15
   Glycerol 3-phosphate + Cis-hexadec-9-enoyl-[acyl-carrier protein] (n-C16:1) -> 1-hexadec-9-enoyl-sn-glycerol 3-phosphate + Acyl carrier protein  (cytosol)
   Genes: WP_016837451.1 or WP_016838098.1

34. 1-hexadec-7-enoyl-sn-glycerol 3-phosphate O-acyltransferase (n-C16:1) (AGPAT161), EC 2.3.1.51
   1-hexadec-9-enoyl-sn-glycerol 3-phosphate + Cis-hexadec-9-enoyl-[acyl-carrier protein] (n-C16:1) -> Acyl carrier protein + 1,2-dihexadec-9-enoyl-sn-glycerol 3-phosphate  (cytosol)

35. Glycerol-3-phosphate acyltransferase (C18:0) (G3PAT180), EC 2.3.1.15
   Glycerol 3-phosphate + Octadecanoyl-ACP (n-C18:0ACP) -> 1-octadecanoyl-sn-glycerol 3-phosphate + Acyl carrier protein  (cytosol)
   Genes: WP_016837451.1 or WP_016838098.1

36. 1-octadecanoyl-sn-glycerol 3-phosphate O-acyltransferase (n-C18:0) (AGPAT180), EC 2.3.1.51
   1-octadecanoyl-sn-glycerol 3-phosphate + Octadecanoyl-ACP (n-C18:0ACP) -> Acyl carrier protein + 1,2-dioctadecanoyl-sn-glycerol 3-phosphate  (cytosol)

37. Glycerol-3-phosphate acyltransferase (C18:1) (G3PAT181), EC 2.3.1.15
   Glycerol 3-phosphate + Cis-octadec-11-enoyl-[acyl-carrier protein] (n-C18:1) -> 1-octadec-11-enoyl-sn-glycerol 3-phosphate + Acyl carrier protein  (cytosol)
   Genes: WP_016837451.1 or WP_016838098.1

38. 1-octadec-7-enoyl-sn-glycerol 3-phosphate O-acyltransferase (n-C18:1) (AGPAT181), EC 2.3.1.51
   1-octadec-11-enoyl-sn-glycerol 3-phosphate + Cis-octadec-11-enoyl-[acyl-carrier protein] (n-C18:1) -> Acyl carrier protein + 1,2-dioctadec-11-enoyl-sn-glycerol 3-phosphate  (cytosol)

39. CDP-diacylglycerol synthetase (n-C18:1) (DASYN181), EC 2.7.7.41
   CTP + H+ + 1,2-dioctadec-11-enoyl-sn-glycerol 3-phosphate -> CDP-1,2-dioctadec-11-enoylglycerol + Diphosphate  (cytosol)
   Genes: WP_016837121.1

40. Phosphatidylglycerol synthase (n-C18:1) (PGSA181), EC 2.7.8.5
   CDP-1,2-dioctadec-11-enoylglycerol + Glycerol 3-phosphate -> CMP + H+ + Phosphatidylglycerophosphate (dioctadec-11-enoyl, n-C18:1)  (cytosol)

41. Glycerol-3-phosphate dehydrogenase (NAD) (G3PD1), EC 1.1.1.94
   Glycerol 3-phosphate + NAD+ <-> Dihydroxyacetone phosphate + H+ + NADH  (cytosol)
   Genes: WP_016836948.1

42. Glycerol 3 phosphate dehydrogenase  menaquinone 7 (G3PD4)
   Glycerol 3-phosphate + Menaquinone 7 -> Dihydroxyacetone phosphate + Menaquinol 7  (cytosol)
   Genes: WP_016836840.1

43. Lysophospholipase L2 (2-acylglycerophosphoglycerol, n-C12:0) (LPLIPAL2G120)
   2-Acyl-sn-glycero-3-phosphoglycerol (n-C12:0) + H2O -> Dodecanoate (n-C12:0) + Glycerophosphoglycerol + H+  (cytosol)

44. 2-acyl-glycerophospho-ethanolamine acyltransferase (n-C12:0) (2AGPEAT120)
   2-Acyl-sn-glycero-3-phosphoethanolamine (n-C12:0) + ATP + Dodecanoate (n-C12:0) -> AMP + Phosphatidylethanolamine (didodecanoyl, n-C12:0) + Diphosphate  (cytosol)

45. Glycerophosphodiester phosphodiesterase (Glycerophosphoglycerol) (GPDDA4), EC 3.1.4.46
   Glycerophosphoglycerol + H2O -> Glycerol + Glycerol 3-phosphate + H+  (cytosol)
   Genes: WP_016837530.1 or WP_016838783.1

46. Lysophospholipase L2 (2-acylglycerophosphoglycerol, n-C14:0) (LPLIPAL2G140)
   2-Acyl-sn-glycero-3-phosphoglycerol (n-C14:0) + H2O -> Glycerophosphoglycerol + H+ + Tetradecanoate (n-C14:0)  (cytosol)

47. 2-acyl-glycerophospho-ethanolamine acyltransferase (n-C14:0) (2AGPEAT140)
   2-Acyl-sn-glycero-3-phosphoethanolamine (n-C14:0) + ATP + Tetradecanoate (n-C14:0) -> AMP + Phosphatidylethanolamine (ditetradecanoyl, n-C14:0) + Diphosphate  (cytosol)

48. Lysophospholipase L2 (2-acylglycerophosphoglycerol, n-C16:1) (LPLIPAL2G161)
   2-Acyl-sn-glycero-3-phosphoglycerol (n-C16:1) + H2O -> Glycerophosphoglycerol + H+ + Hexadecenoate (n-C16:1)  (cytosol)

49. 2-acyl-glycerophospho-ethanolamine acyltransferase (n-C16:1) (2AGPEAT161)
   2-Acyl-sn-glycero-3-phosphoethanolamine (n-C16:1) + ATP + Hexadecenoate (n-C16:1) -> AMP + Phosphatidylethanolamine (dihexadec-9enoyl, n-C16:1) + Diphosphate  (cytosol)

50. Lysophospholipase L2 (2-acylglycerophosphoglycerol, n-C18:0) (LPLIPAL2G180)
   2-Acyl-sn-glycero-3-phosphoglycerol (n-C18:0) + H2O -> Glycerophosphoglycerol + H+ + Octadecanoate (n-C18:0)  (cytosol)

51. 2-acyl-glycerophospho-ethanolamine acyltransferase (n-C18:0) (2AGPEAT180), EC 2.3.1.40
   2-Acyl-sn-glycero-3-phosphoethanolamine (n-C18:0) + ATP + Octadecanoate (n-C18:0) -> AMP + Phosphatidylethanolamine (dioctadecanoyl, n-C18:0) + Diphosphate  (cytosol)

52. Lysophospholipase L2 (2-acylglycerophosphoglycerol, n-C18:1) (LPLIPAL2G181)
   2-Acyl-sn-glycero-3-phosphoglycerol (n-C18:1) + H2O -> Glycerophosphoglycerol + H+ + Octadecenoate (n-C18:1)  (cytosol)

53. 2-acyl-glycerophospho-glycerol acyltransferase (n-C18:1) (2AGPGAT181)
   2-Acyl-sn-glycero-3-phosphoglycerol (n-C18:1) + ATP + Octadecenoate (n-C18:1) -> AMP + Phosphatidylglycerol (dioctadec-11-enoyl, n-C18:1) + Diphosphate  (cytosol)

54. Phosphatidate phosphatase (periplasmic, n-C12:0) (PAPA120pp)
   H2O + 1,2-didodecanoyl-sn-glycerol 3-phosphate -> 1,2-Diacyl-sn-glycerol (didodecanoyl, n-C12:0) + Phosphate  (periplasm)

55. Phosphatidate phosphatase (periplasmic, n-C14:0) (PAPA140pp)
   H2O + 1,2-ditetradecanoyl-sn-glycerol 3-phosphate -> 1,2-Diacyl-sn-glycerol (ditetradecanoyl, n-C14:0) + Phosphate  (periplasm)

56. Phosphatidate phosphatase (periplasmic, n-C14:1) (PAPA141pp)
   H2O + 1,2-ditetradec-7-enoyl-sn-glycerol 3-phosphate -> 1,2-Diacyl-sn-glycerol (ditetradec-7-enoyl, n-C14:1) + Phosphate  (periplasm)

57. Phosphatidate phosphatase (periplasmic, n-C16:0) (PAPA160pp), EC 3.1.3.4
   H2O + 1,2-dihexadecanoyl-sn-glycerol 3-phosphate -> 1,2-Diacyl-sn-glycerol (dihexadecanoyl, n-C16:0) + Phosphate  (periplasm)

58. Phosphatidate phosphatase (periplasmic, n-C16:1) (PAPA161pp)
   H2O + 1,2-dihexadec-9-enoyl-sn-glycerol 3-phosphate -> 1,2-Diacyl-sn-glycerol (dihexadec-9-enoyl, n-C16:1) + Phosphate  (periplasm)

59. Phosphatidate phosphatase (periplasmic, n-C18:0) (PAPA180pp)
   H2O + 1,2-dioctadecanoyl-sn-glycerol 3-phosphate -> 1,2-Diacyl-sn-glycerol (dioctadecanoyl, n-C18:0) + Phosphate  (periplasm)

60. Phosphatidylglycerol phosphate phosphatase (periplasm, n-C18:0) (PGPP180pp), EC 3.1.3.27
   H2O + Phosphatidylglycerophosphate (dioctadecanoyl, n-C18:0) -> Phosphatidylglycerol (dioctadecanoyl, n-C18:0) + Phosphate  (periplasm)

61. Phospholipase A1 (phosphatidylglycerol, n-C18:0) (periplasm) (PLIPA1G180pp)
   H2O + Phosphatidylglycerol (dioctadecanoyl, n-C18:0) -> 2-Acyl-sn-glycero-3-phosphoglycerol (n-C18:0) + H+ + Octadecanoate (n-C18:0)  (periplasm)

62. Phosphatidylglycerol phosphate phosphatase (periplasm, n-C18:1) (PGPP181pp), EC 3.1.3.27
   H2O + Phosphatidylglycerophosphate (dioctadec-11-enoyl, n-C18:1) -> Phosphatidylglycerol (dioctadec-11-enoyl, n-C18:1) + Phosphate  (periplasm)

63. Phospholipase A1 (phosphatidylglycerol, n-C18:1) (periplasm) (PLIPA1G181pp)
   H2O + Phosphatidylglycerol (dioctadec-11-enoyl, n-C18:1) -> 2-Acyl-sn-glycero-3-phosphoglycerol (n-C18:1) + H+ + Octadecenoate (n-C18:1)  (periplasm)

64. Phospholipase A1 (phosphatidylethanolamine, n-C12:0) (periplasm) (PLIPA1E120pp)
   H2O + Phosphatidylethanolamine (didodecanoyl, n-C12:0) -> 2-Acyl-sn-glycero-3-phosphoethanolamine (n-C12:0) + Dodecanoate (n-C12:0) + H+  (periplasm)

65. Phospholipase A1 (phosphatidylethanolamine, n-C14:0) (periplasm) (PLIPA1E140pp)
   H2O + Phosphatidylethanolamine (ditetradecanoyl, n-C14:0) -> 2-Acyl-sn-glycero-3-phosphoethanolamine (n-C14:0) + H+ + Tetradecanoate (n-C14:0)  (periplasm)

66. Phospholipase A1 (phosphatidylethanolamine, n-C14:1) (periplasm) (PLIPA1E141pp)
   H2O + Phosphatidylethanolamine (ditetradec-7-enoyl, n-C14:1) -> 2-Acyl-sn-glycero-3-phosphoethanolamine (n-C14:1) + H+ + Tetradecenoate (n-C14:1)  (periplasm)

67. Phospholipase A1 (phosphatidylethanolamine, n-C16:0) (periplasm) (PLIPA1E160pp), EC 3.1.1.32
   H2O + Phosphatidylethanolamine (dihexadecanoyl, n-C16:0) -> 2-Acyl-sn-glycero-3-phosphoethanolamine (n-C16:0) + H+ + Hexadecanoate (n-C16:0)  (periplasm)

68. Phospholipase A1 (phosphatidylethanolamine, n-C16:1) (periplasm) (PLIPA1E161pp)
   H2O + Phosphatidylethanolamine (dihexadec-9enoyl, n-C16:1) -> 2-Acyl-sn-glycero-3-phosphoethanolamine (n-C16:1) + H+ + Hexadecenoate (n-C16:1)  (periplasm)

69. Phospholipase A1 (phosphatidylethanolamine, n-C18:0) (periplasm) (PLIPA1E180pp), EC 3.1.1.32
   H2O + Phosphatidylethanolamine (dioctadecanoyl, n-C18:0) -> 2-Acyl-sn-glycero-3-phosphoethanolamine (n-C18:0) + H+ + Octadecanoate (n-C18:0)  (periplasm)

70. Phospholipase A1 (phosphatidylglycerol, n-C12:0) (periplasm) (PLIPA1G120pp)
   H2O + Phosphatidylglycerol (didodecanoyl, n-C12:0) -> 2-Acyl-sn-glycero-3-phosphoglycerol (n-C12:0) + Dodecanoate (n-C12:0) + H+  (periplasm)

71. Phospholipase A1 (phosphatidylglycerol, n-C14:0) (periplasm) (PLIPA1G140pp)
   H2O + Phosphatidylglycerol (ditetradecanoyl, n-C14:0) -> 2-Acyl-sn-glycero-3-phosphoglycerol (n-C14:0) + H+ + Tetradecanoate (n-C14:0)  (periplasm)

72. Phospholipase A1 (phosphatidylglycerol, n-C16:1) (periplasm) (PLIPA1G161pp)
   H2O + Phosphatidylglycerol (dihexadec-9-enoyl, n-C16:1) -> 2-Acyl-sn-glycero-3-phosphoglycerol (n-C16:1) + H+ + Hexadecenoate (n-C16:1)  (periplasm)

Genes: WP_016838562.1, WP_016837121.1, WP_016837451.1, WP_016838098.1, WP_016836948.1, WP_016836840.1, WP_016837530.1, WP_016838783.1, WP_016837044.1